Arthrobacter_sp__Leaf145_SEED_model (roschlec/phdproject): Valine, leucine and isoleucine degradation
Organism: Arthrobacter sp. Leaf145
20 reactions and 28 genes.
The model file names no subsystems; reactions are grouped by the subsystem or pathway that their identifiers have in BiGG, VMH, KEGG or MetaCyc, so a group may be only a fragment of its pathway.

- NAD + 2-methyl-3-hydroxy-butyryl-CoA <-> NADH + H+ + 2-Methylacetoacetyl-CoA in the cytosol_0. (2S,3S)-3-hydroxy-2-methylbutanoyl-CoA:NAD+ oxidoreductase (EC 1.1.1.178, 1.1.1.35), encoded by ((fig|1736274.4.peg.2157 or fig|1736274.4.peg.4020 or fig|1736274.4.peg.3576) and unknown gene) or (fig|1736274.4.peg.4020 or fig|1736274.4.peg.3576 or fig|1736274.4.peg.2157).
- Acetyl-CoA + Propionyl-CoA <-> CoA + 2-Methylacetoacetyl-CoA in the cytosol_0. acetyl CoA propanoyl CoA 2 C acetyltransferase (EC 2.3.1.16, 2.3.1.9), encoded by fig|1736274.4.peg.2866 or fig|1736274.4.peg.4019 or fig|1736274.4.peg.1865 or fig|1736274.4.peg.1805 or fig|1736274.4.peg.389 or fig|1736274.4.peg.2898 or fig|1736274.4.peg.2371 or fig|1736274.4.peg.126.
- Dihydrolipoamide + Isobutyryl-CoA <-> CoA + S-(2-Methylpropionyl)-dihydrolipoamide in the cytosol_0. 2 methylpropanoyl CoA enzyme N6 dihydrolipoyllysine S 2 methylpropanoyltransferase (EC 2.3.1.168), encoded by fig|1736274.4.peg.4061 or fig|1736274.4.peg.207 or fig|1736274.4.peg.834.
- Lipoamide + 2-Methyl-1-hydroxypropyl-TPP <-> TPP + S-(2-Methylpropionyl)-dihydrolipoamide in the cytosol_0. rxn07431 (EC 1.2.4.4), encoded by fig|1736274.4.peg.206 and (fig|1736274.4.peg.205 or fig|1736274.4.peg.836 or fig|1736274.4.peg.2594).
- TPP + H+ + 3MOP -> CO2 + 2-Methyl-1-hydroxybutyl-TPP in the cytosol_0. rxn07434 (EC 1.2.4.4), encoded by fig|1736274.4.peg.206 and (fig|1736274.4.peg.205 or fig|1736274.4.peg.836 or fig|1736274.4.peg.2594).
- Lipoamide + 2-Methyl-1-hydroxybutyl-TPP <-> TPP + S-(2-Methylbutanoyl)-dihydrolipoamide-E in the cytosol_0. rxn07435 (EC 1.2.4.4), encoded by (fig|1736274.4.peg.205 or fig|1736274.4.peg.2594 or fig|1736274.4.peg.836) and fig|1736274.4.peg.206.
- Lipoamide + 3-Methyl-1-hydroxybutyl-TPP <-> TPP + S-(3-Methylbutanoyl)-dihydrolipoamide-E in the cytosol_0. rxn07433 (EC 1.2.4.4), encoded by fig|1736274.4.peg.206 and (fig|1736274.4.peg.205 or fig|1736274.4.peg.2594 or fig|1736274.4.peg.836).
- TPP + H+ + 3-Methyl-2-oxobutanoate -> CO2 + 2-Methyl-1-hydroxypropyl-TPP in the cytosol_0. rxn07430 (EC 1.2.4.4), encoded by fig|1736274.4.peg.206 and (fig|1736274.4.peg.2594 or fig|1736274.4.peg.836 or fig|1736274.4.peg.205).
- TPP + H+ + 4MOP -> CO2 + 3-Methyl-1-hydroxybutyl-TPP in the cytosol_0. rxn07432 (EC 1.2.4.4), encoded by fig|1736274.4.peg.206 and (fig|1736274.4.peg.205 or fig|1736274.4.peg.836 or fig|1736274.4.peg.2594).
- Dihydrolipoamide + Isovaleryl-CoA <-> CoA + S-(3-Methylbutanoyl)-dihydrolipoamide-E in the cytosol_0. 3 methylbutanoyl CoA enzyme N6 dihydrolipoyllysine S 3 methylbutanoyltransferase (EC 2.3.1.168), encoded by fig|1736274.4.peg.207 or fig|1736274.4.peg.834 or fig|1736274.4.peg.4061.
- Dihydrolipoamide + 2-Methylbutyryl-CoA <-> CoA + S-(2-Methylbutanoyl)-dihydrolipoamide-E in the cytosol_0. S 2 methylbutanoyl CoA enzyme N6 dihydrolipoyllysine S 2 methylbutanoyltransferase (EC 2.3.1.168), encoded by fig|1736274.4.peg.4061 or fig|1736274.4.peg.207 or fig|1736274.4.peg.834.
- 2-Oxoglutarate + L-Isoleucine <-> L-Glutamate + 3MOP in the cytosol_0. L-Isoleucine:2-oxoglutarate aminotransferase (EC 2.6.1.42), encoded by fig|1736274.4.peg.875.
- 2-Oxoglutarate + L-Valine <-> L-Glutamate + 3-Methyl-2-oxobutanoate in the cytosol_0. L-Valine:2-oxoglutarate aminotransferase (EC 2.6.1.42, 2.6.1.6), encoded by fig|1736274.4.peg.875.
- 2-Oxoglutarate + L-Leucine <-> L-Glutamate + 4MOP in the cytosol_0. L-Leucine:2-oxoglutarate aminotransferase (EC 2.6.1.42, 2.6.1.6, 2.6.1.67), encoded by fig|1736274.4.peg.875.
- H2O + Methacrylyl-CoA <-> (S)-3-Hydroxyisobutyryl-CoA in the cytosol_0. (S)-3-Hydroxyisobutyryl-CoA hydro-lyase (EC 4.2.1.17), encoded by fig|1736274.4.peg.1768 or fig|1736274.4.peg.4020 or fig|1736274.4.peg.127 or fig|1736274.4.peg.2135 or fig|1736274.4.peg.158.
- H2O + (S)-3-Hydroxyisobutyryl-CoA -> CoA + H+ + 3-Hydroxyisobutyrate in the cytosol_0. (S)-3-Hydroxyisobutyryl-CoA hydrolase (EC 3.1.2.4), encoded by fig|1736274.4.peg.1770 or fig|1736274.4.peg.1770.
- 2-methyl-3-hydroxy-butyryl-CoA <-> H2O + Tiglyl-CoA in the cytosol_0. (2S,3S)-3-Hydroxy-2-methylbutanoyl-CoA hydro-liase (EC 4.2.1.17), encoded by fig|1736274.4.peg.4020 or fig|1736274.4.peg.127 or fig|1736274.4.peg.1768 or fig|1736274.4.peg.158 or fig|1736274.4.peg.2135.
- L-methylmalonyl-CoA <-> D-methylmalonyl-CoA in the cytosol_0. Methylmalonyl CoA epimerase (EC 5.1.99.1), encoded by fig|1736274.4.peg.3.
- FADH2 + Dimethylacryloyl-CoA -> FAD + H+ + Isovaleryl-CoA in the cytosol_0. 3-Methylbutanoyl-CoA:(acceptor) 2,3-oxidoreductase (EC 1.3.8.4, 1.3.99.10, 1.3.99.3), encoded by fig|1736274.4.peg.4280.
- ATP + H2CO3 + Dimethylacryloyl-CoA <-> ADP + Phosphate + H+ + 3-Methylglutaconyl-CoA in the cytosol_0. 3-Methylcrotonoyl-CoA:carbon-dioxide ligase (ADP-forming) (EC 6.4.1.4), encoded by fig|1736274.4.peg.4281 or (unknown gene and fig|1736274.4.peg.4282).